One subsystem of blankName (SysBioChalmers/Yarrowia_Multifactor), a genome-scale metabolic model of Yarrowia lipolytica CLIB122: 17 reactions and 9 genes.

reaction | equation | compartment | EC | gene rule | PMID
dihydroneopterin aldolase | 7,8-dihydroneopterin [mitochondrion] + 45.6848 prot_Q6CI15 [cytoplasm] -> 2-amino-6-(hydroxymethyl)-7,8-dihydropteridin-4-ol [mitochondrion] + glycolaldehyde [mitochondrion] | several | - | YALI0A02541g | -
2-amino-4-hydroxy-6-hydroxymethyldihydropteridine diphosphokinase | 2-amino-6-(hydroxymethyl)-7,8-dihydropteridin-4-ol [mitochondrion] + ATP [mitochondrion] + 25.9013 prot_Q6CI15 [cytoplasm] -> H+_p+1 [mitochondrion] + (2-amino-4-hydroxy-7,8-dihydropteridin-6-yl)methyl trihydrogen diphosphate [mitochondrion] + AMP [mitochondrion] | several | - | YALI0A02541g | -
dihydrofolate reductase | NADPH [mitochondrion] + H+_p+1 [mitochondrion] + dihydrofolic acid [mitochondrion] + 0.0270973 prot_Q6CC38 [cytoplasm] -> THF [mitochondrion] + NADP(+) [mitochondrion] | several | - | YALI0C12771g | -
dihydropteroate synthase | (2-amino-4-hydroxy-7,8-dihydropteridin-6-yl)methyl trihydrogen diphosphate [mitochondrion] + 4-aminobenzoate [mitochondrion] + 46.5695 prot_Q6CI15 [cytoplasm] -> diphosphate [mitochondrion] + 7,8-dihydropteroate [mitochondrion] | several | - | YALI0A02541g | -
dihydropteroate synthase | 2-amino-6-(hydroxymethyl)-7,8-dihydropteridin-4-ol [mitochondrion] + 4-aminobenzoate [mitochondrion] + 25.9013 prot_Q6CI15 [cytoplasm] -> H2O [mitochondrion] + 7,8-dihydropteroate [mitochondrion] | several | - | YALI0A02541g | -
dihydroneopterin monophosphate dephosphorylase | H2O + 7,8-dihydroneopterin 3'-phosphate + 32.591 prot_Q6C3M9 -> 7,8-dihydroneopterin + phosphate | cytoplasm | - | YALI0E33495g | -
GTP cyclohydrolase I | GTP + H2O + 15.9574 prot_Q6CHC2 -> H+_p+1 + 7,8-dihydroneopterin 3'-triphosphate + formate | cytoplasm | - | YALI0A10310g | -
tetrahydrofolate:L-glutamate gamma-ligase (ADP-forming) (reversible) | H+_p+1 + ADP + phosphate + 5,6,7,8-tetrahydrofolyl-L-glutamic acid + 24.7618 prot_Q6CHD4 -> ATP + THF + L-glutamate | cytoplasm | - | YALI0A10032g | -
tetrahydrofolate:L-glutamate gamma-ligase (ADP-forming) | ATP + THF + L-glutamate + 92.7342 prot_Q6CHD4 -> H+_p+1 + ADP + phosphate + 5,6,7,8-tetrahydrofolyl-L-glutamic acid | cytoplasm | - | YALI0A10032g | -
tetrahydrofolate:L-glutamate gamma-ligase (ADP-forming) (reversible) | H+_p+1 + ADP + phosphate + 5,6,7,8-tetrahydrofolyl-L-glutamic acid + 4.77775 prot_Q6C4Q7 -> ATP + THF + L-glutamate | cytoplasm | - | YALI0E24497g | -
tetrahydrofolate:L-glutamate gamma-ligase (ADP-forming) | ATP + THF + L-glutamate + 6.55137 prot_Q6C4Q7 -> H+_p+1 + ADP + phosphate + 5,6,7,8-tetrahydrofolyl-L-glutamic acid | cytoplasm | - | YALI0E24497g | -
dihydrofolate reductase | H+_p+1 + NADPH + dihydrofolic acid + 0.0270973 prot_Q6CC38 -> NADP(+) + THF | cytoplasm | - | YALI0C12771g | -
dihydrofolate synthase | ATP + 7,8-dihydropteroate + L-glutamate + 138.312 prot_Q6CHD4 -> H+_p+1 + ADP + phosphate + dihydrofolic acid | cytoplasm | - | YALI0A10032g | -
dihydrofolate synthase | ATP + 7,8-dihydropteroate + L-glutamate + 6.55137 prot_Q6C4Q7 -> H+_p+1 + ADP + phosphate + dihydrofolic acid | cytoplasm | - | YALI0E24497g | -
alkaline phosphatase (dihydroneopterin) | 7,8-dihydroneopterin 3'-triphosphate + 3 H2O + 111.124 prot_Q6C1F6 -> 2 H+_p+1 + 7,8-dihydroneopterin + 3 phosphate | cytoplasm | - | YALI0F16709g | -
4-amino-4-deoxychorismate synthase | chorismate + L-glutamine + 3.0124 prot_Q6CHS7 -> 4-amino-4-deoxychorismate + L-glutamate | cytoplasm | - | YALI0A05379g | -
4-aminobenzoate synthase | 4-amino-4-deoxychorismate + 0.520875 prot_Q6C8W9 -> H+_p+1 + 4-aminobenzoate + pyruvate | cytoplasm | - | YALI0D16269g | -

Subsystem: Folate biosynthesis